One subsystem of Genome-scale model of Yarrowia lipolytica W29 (yhong075-sketch/iyali26_gem), a genome-scale metabolic model of Yarrowia lipolytica: 4 reactions.

1. phosphatidate transport, ER membrane-mitochondrial membrane
   phosphatidate [endosomal membrane] ⇌ phosphatidate [mitochondrial membrane]

2. phosphatidyl-L-serine transport, ER membrane-mitochondrial membrane
   phosphatidyl-L-serine [endosomal membrane] ⇌ phosphatidyl-L-serine [mitochondrial membrane]

3. phosphatidylethanolamine transport, mitochondrial membrane-ER membrane
   phosphatidylethanolamine [mitochondrial membrane] ⇌ phosphatidylethanolamine [endosomal membrane]

4. phosphatidylcholine transport, ER membrane-mitochondrial membrane
   phosphatidylcholine [endosomal membrane] ⇌ phosphatidylcholine [mitochondrial membrane]

Subsystem: Transport, ER membrane to mitochondrial membrane